Lipopolysaccharide biosynthesis in [Clostridium] sp. CAG:167 (metagenomic species pangenome msp_0463)
Subsystem of Gut microbiome atlas model msp_0463, a genome-scale metabolic model of [Clostridium] sp. CAG:167 (metagenomic species pangenome msp_0463). It holds 4 reactions.
The model file names no subsystems; reactions are grouped by the subsystem or pathway that their identifiers have in BiGG, VMH, KEGG or MetaCyc, so a group may be only a fragment of its pathway.

1. 2-Dehydro-3-deoxy-D-octonate-8-phosphate (rxn02331), EC 2.5.1.55, 4.1.2.16
   H2O + Phosphoenolpyruvate + D-Arabinose5-phosphate → Phosphate + H+ + 3-Deoxy-D-manno-octulosonate8-phosphate  (cytosol)

2. 3-Deoxy-D-manno-octulosonate-8-phosphate 8-phosphohydrolase (rxn02404), EC 3.1.3.45
   H2O + 3-Deoxy-D-manno-octulosonate8-phosphate → Phosphate + H+ + KDO  (cytosol)

3. CTP:3-deoxy-D-manno-octulosonate cytidylyltransferase (rxn02405), EC 2.7.7.38
   CTP + KDO → PPi + CMP-KDO  (cytosol)

4. UDP-2,3-bis(3-hydroxytetradecanoyl)-beta-D-glucosamine:2,3-bis-(3- (rxn03159), EC 2.4.1.182
   UDP-2,3-bis(3-hydroxytetradecanoyl)glucosamine + Lipid X ⇌ UDP + Lipid A disaccharide  (cytosol)